Carbohydrate metabolism: Inositol phosphate metabolism in an organism or community that the file does not name
Subsystem of iRJ1321_auto (pwendering/respiration_modelling), a genome-scale metabolic model of an organism or community that the file does not name. It holds 30 reactions and 14 genes.

1. inositol-polyphosphate multikinase, EC 2.7.1.151
   Adenosine 5-triphosphate + D-myo-Inositol 4,5-bisphosphate <=> H+ + Adenosine 5-diphosphate + D-myo-Inositol 1,4,5-trisphosphate  (cytoplasm)
   Genes: Naga_100064g19

2. inositol-polyphosphate 5-phosphatase, EC 3.1.3.56
   H2O + D-myo-Inositol 1,4,5-trisphosphate => Orthophosphate + D-myo-Inositol 1,4-bisphosphate  (cytoplasm)
   Genes: (Naga_100058g10) or (Naga_100006g49)

3. inositol-1,4-bisphosphate 1-phosphatase, EC 3.1.3.57
   H2O + D-myo-Inositol 1,4-bisphosphate => Orthophosphate + D-myo-Inositol 4-phosphate  (cytoplasm)
   Genes: Naga_100002g8

4. inositol-phosphate phosphatase, EC 3.1.3.25
   H2O + D-myo-Inositol 4-phosphate => Orthophosphate + myo-Inositol  (cytoplasm)
   Genes: (Naga_100009g49) or (Naga_101240g1) or (Naga_100062g32) or (Naga_101411g2) or (Naga_100041g12)

5. cdp-diacylglycerol---inositol 3-phosphatidyltransferase, EC 2.7.8.11
   myo-Inositol + CDP-diacylglycerol (n-c16:0) => H+ + Cytidine-5-monophosphate + phosphatidylinositol (C16:0)  (cytoplasm)
   Genes: Naga_100199g9

6. cdp-diacylglycerol---inositol 3-phosphatidyltransferase, EC 2.7.8.11
   myo-Inositol + CDP-diacylglycerol (n-c16:1) => H+ + Cytidine-5-monophosphate + phosphatidylinositol (C16:1)  (cytoplasm)
   Genes: Naga_100199g9

7. cdp-diacylglycerol---inositol 3-phosphatidyltransferase, EC 2.7.8.11
   myo-Inositol + CDP-diacylglycerol (n-c14:0) => H+ + Cytidine-5-monophosphate + phosphatidylinositol (C14:0)  (cytoplasm)
   Genes: Naga_100199g9

8. cdp-diacylglycerol---inositol 3-phosphatidyltransferase, EC 2.7.8.11
   myo-Inositol + CDP-diacylglycerol (n-c18:0) => H+ + Cytidine-5-monophosphate + phosphatidylinositol (C18:0)  (cytoplasm)
   Genes: Naga_100199g9

9. cdp-diacylglycerol---inositol 3-phosphatidyltransferase, EC 2.7.8.11
   myo-Inositol + CDP-diacylglycerol (n-c18:1) => H+ + Cytidine-5-monophosphate + phosphatidylinositol (C18:1)  (cytoplasm)
   Genes: Naga_100199g9

10. cdp-diacylglycerol---inositol 3-phosphatidyltransferase, EC 2.7.8.11
   myo-Inositol + CDP-diacylglycerol (n-c18:2) => H+ + Cytidine-5-monophosphate + phosphatidylinositol (C18:2)  (cytoplasm)
   Genes: Naga_100199g9

11. cdp-diacylglycerol---inositol 3-phosphatidyltransferase, EC 2.7.8.11
   myo-Inositol + CDP-diacylglycerol (n-c20:4) => H+ + Cytidine-5-monophosphate + phosphatidylinositol (C20:4)  (cytoplasm)
   Genes: Naga_100199g9

12. cdp-diacylglycerol---inositol 3-phosphatidyltransferase, EC 2.7.8.11
   myo-Inositol + CDP-diacylglycerol (n-c20:5) => H+ + Cytidine-5-monophosphate + phosphatidylinositol (C20:5)  (cytoplasm)
   Genes: Naga_100199g9

13. inositol-trisphosphate 3-kinase, EC 2.7.1.127
   Adenosine 5-triphosphate + D-myo-Inositol 1,4,5-trisphosphate => H+ + Adenosine 5-diphosphate + 1D-myo-Inositol 1,3,4,5-tetrakisphosphate  (cytoplasm)
   Genes: (Naga_100246g12) or (Naga_100029g6)

14. multiple inositol-polyphosphate phosphatase, EC 3.1.3.62
   H2O + 1D-myo-Inositol 1,3,4,5-tetrakisphosphate => Orthophosphate + D-myo-Inositol 1,4,5-trisphosphate  (cytoplasm)

15. inositol-polyphosphate multikinase, EC 2.7.1.151
   Adenosine 5-triphosphate + D-myo-Inositol 1,4,5-trisphosphate => H+ + Adenosine 5-diphosphate + 1D-myo-Inositol 1,4,5,6-tetrakisphosphate  (cytoplasm)
   Genes: Naga_100064g19

16. inositol-polyphosphate multikinase, EC 2.7.1.151
   Adenosine 5-triphosphate + 1D-myo-Inositol 1,4,5,6-tetrakisphosphate => H+ + Adenosine 5-diphosphate + D-myo-Inositol 1,3,4,5,6-pentakisphosphate  (cytoplasm)
   Genes: Naga_100064g19

17. inositol-polyphosphate kinase/phosphatase
   H2O + D-myo-Inositol 1,3,4,5,6-pentakisphosphate => Orthophosphate + 1D-myo-Inositol 3,4,5,6-tetrakisphosphate  (cytoplasm)

18. inositol-tetrakisphosphate 1-kinase, EC 2.7.1.134
   Adenosine 5-triphosphate + 1D-myo-Inositol 3,4,5,6-tetrakisphosphate => H+ + Adenosine 5-diphosphate + D-myo-Inositol 1,3,4,5,6-pentakisphosphate  (cytoplasm)
   Genes: Naga_100006g110

19. inositol-pentakisphosphate 2-kinase, EC 2.7.1.158
   Adenosine 5-triphosphate + D-myo-Inositol 1,3,4,5,6-pentakisphosphate => H+ + Adenosine 5-diphosphate + Phytate  (cytoplasm)
   Genes: Naga_100218g7

20. inositol-polyphosphate multikinase, EC 2.7.1.151
   2 Adenosine 5-triphosphate + D-myo-Inositol 1,4,5-trisphosphate => 2 H+ + 2 Adenosine 5-diphosphate + D-myo-Inositol 1,3,4,5,6-pentakisphosphate  (cytoplasm)
   Genes: Naga_100064g19

21. inositol-polyphosphate 5-phosphatase, EC 3.1.3.56
   H2O + 1D-myo-Inositol 1,3,4,5-tetrakisphosphate => Orthophosphate + D-myo-Inositol 1,3,4-trisphosphate  (cytoplasm)
   Genes: (Naga_100058g10) or (Naga_100006g49)

22. inositol-1,3,4-trisphosphate 5/6-kinase, EC 2.7.1.159
   Adenosine 5-triphosphate + D-myo-Inositol 1,3,4-trisphosphate => H+ + Adenosine 5-diphosphate + D-myo-inositol (1,3,4,6)-tetrakisphosphate  (cytoplasm)
   Genes: Naga_100006g110

23. inositol-tetrakisphosphate 5-kinase, EC 2.7.1.140
   Adenosine 5-triphosphate + D-myo-inositol (1,3,4,6)-tetrakisphosphate => H+ + Adenosine 5-diphosphate + D-myo-Inositol 1,3,4,5,6-pentakisphosphate  (cytoplasm)
   Genes: Naga_100064g19

24. inositol-1,4-bisphosphate 1-phosphatase, EC 3.1.3.57
   H2O + D-myo-Inositol 1,3,4-trisphosphate => Orthophosphate + 1D-myo-Inositol 3,4-bisphosphate  (cytoplasm)
   Genes: Naga_100002g8

25. inositol-1,3,4-trisphosphate 5/6-kinase, EC 2.7.1.159
   Adenosine 5-triphosphate + D-myo-Inositol 1,3,4-trisphosphate => H+ + Adenosine 5-diphosphate + 1D-myo-Inositol 1,3,4,5-tetrakisphosphate  (cytoplasm)
   Genes: Naga_100006g110

26. inositol-phosphate phosphatase, EC 3.1.3.25
   H2O + D-myo-Inositol 4-phosphate => Orthophosphate + myo-Inositol  (chloroplast)
   Genes: (Naga_100009g49) or (Naga_101240g1) or (Naga_100062g32) or (Naga_101411g2) or (Naga_100041g12)

27. inositol-phosphate phosphatase, EC 3.1.3.25
   H2O + D-myo-Inositol 4-phosphate => Orthophosphate + myo-Inositol  (mitochondrion)
   Genes: (Naga_100009g49) or (Naga_101240g1) or (Naga_100062g32) or (Naga_101411g2) or (Naga_100041g12)

28. inositol-phosphate phosphatase, EC 3.1.3.25
   H2O + D-myo-Inositol 3-phosphate => Orthophosphate + myo-Inositol  (cytoplasm)
   Genes: (Naga_100009g49) or (Naga_101240g1) or (Naga_100062g32) or (Naga_101411g2) or (Naga_100041g12)

29. inositol-phosphate phosphatase, EC 3.1.3.25
   H2O + D-myo-Inositol 3-phosphate => Orthophosphate + myo-Inositol  (chloroplast)
   Genes: (Naga_100009g49) or (Naga_101240g1) or (Naga_100062g32) or (Naga_101411g2) or (Naga_100041g12)

30. inositol-phosphate phosphatase, EC 3.1.3.25
   H2O + D-myo-Inositol 3-phosphate => Orthophosphate + myo-Inositol  (mitochondrion)
   Genes: (Naga_100009g49) or (Naga_101240g1) or (Naga_100062g32) or (Naga_101411g2) or (Naga_100041g12)

Genes: Naga_100064g19, Naga_100006g110, Naga_100002g8, Naga_100058g10, Naga_100006g49, Naga_100246g12, Naga_100029g6, Naga_100218g7, Naga_100199g9, Naga_100009g49, Naga_101240g1, Naga_100062g32, Naga_101411g2, Naga_100041g12